Path2Models BMID000000142392: Pentose phosphate pathway
Organism: Borrelia burgdorferi (strain N40)
11 reactions and 8 genes.
The model assigns no subsystems; reactions are grouped by the KEGG pathway of their KEGG reaction, so a group may be only a fragment of its pathway. Arrows are two-way because the pipeline did not curate directions.

- D-fructofuranose 1,6-bisphosphate(4-) ⇌ D-glyceraldehyde 3-phosphate + glycerone phosphate in the intracellular. D-fructose-1,6-bisphosphate D-glyceraldehyde-3-phosphate-lyase (glycerone-phosphate-forming) (EC 4.1.2.13), encoded by BbuN40_0445.
- H(+) + D-fructofuranose 1,6-bisphosphate(4-) + ADP ⇌ ATP + beta-D-fructofuranose 6-phosphate(2-) in the intracellular. ATP:D-fructose-6-phosphate 1-phosphotransferase (EC 2.7.1.11), encoded by BbuN40_0727.
- beta-D-fructofuranose 6-phosphate(2-) ⇌ alpha-D-glucose 6-phosphate(2-) in the intracellular. alpha-D-Glucose 6-phosphate ketol-isomerase (EC 5.3.1.9), encoded by BbuN40_0730.
- alpha-D-glucose 6-phosphate(2-) ⇌ beta-D-glucose 6-phosphate(2-) in the intracellular. alpha-D-Glucose 6-phosphate ketol-isomerase (EC 5.1.3.15, 5.3.1.9), encoded by BbuN40_0730.
- H(+) + 6-O-phosphono-D-glucono-1,5-lactone + NADPH ⇌ NADP(+) + beta-D-glucose 6-phosphate(2-) in the intracellular. D-glucose-6-phosphate:NADP+ 1-oxidoreductase (EC 1.1.1.49), encoded by BbuN40_0636.
- CO(2) + D-ribulose 5-phosphate(2-) + NADPH ⇌ 6-phosphonatooxy-D-gluconate + NADP(+) in the intracellular. 6-phospho-D-gluconate:NADP+ 2-oxidoreductase (decarboxylating) (EC 1.1.1.-, 1.1.1.44), encoded by BbuN40_0561.
- H2O + 6-O-phosphono-D-glucono-1,5-lactone ⇌ H(+) + 6-phosphonatooxy-D-gluconate in the intracellular. 6-Phospho-D-glucono-1,5-lactone lactonohydrolase (EC 3.1.1.31), encoded by BbuN40_0222.
- H2O + D-fructofuranose 1,6-bisphosphate(4-) ⇌ beta-D-fructofuranose 6-phosphate(2-) + phosphate in the intracellular. D-Fructose-1,6-bisphosphate 1-phosphohydrolase (EC 3.1.3.11), encoded by BbuN40_0727.
- H(+) + AMP + D-fructofuranose 1,6-bisphosphate(4-) ⇌ ADP + beta-D-fructofuranose 6-phosphate(2-) in the intracellular. ADP:D-fructose-6-phosphate 1-phosphotransferase (EC 2.7.1.146), encoded by BbuN40_0727.
- H(+) + AMP + 5-phosphoribosyl diphosphate ⇌ ATP + D-ribose 5-phosphate in the intracellular. ATP:D-ribose-5-phosphate diphosphotransferase (EC 2.7.6.1), encoded by BbuN40_0544.
- D-ribulose 5-phosphate(2-) ⇌ D-ribose 5-phosphate in the intracellular. D-ribose-5-phosphate aldose-ketose-isomerase (EC 5.3.1.20, 5.3.1.6), encoded by BbuN40_0657.

Genes: BbuN40_0445, BbuN40_0727, BbuN40_0730, BbuN40_0544, BbuN40_0657, BbuN40_0561, BbuN40_0222, BbuN40_0636